One subsystem of iMR1_799_fix (Fxe/biomodels), a genome-scale metabolic model of Shewanella oneidensis MR-1: 16 reactions and 18 genes.

reaction | equation | compartment | EC | gene rule | PMID
aspartate kinase | L-Aspartate + ATP <-> 4-Phospho-L-aspartate + ADP | cytoplasm | 2.7.2.4 | (SO_3415) or (SO_4055) or (SO_3986) or (SO_3427) | -
aspartate-semialdehyde dehydrogenase | L-Aspartate 4-semialdehyde + NADP+ + Phosphate <-> 4-Phospho-L-aspartate + H+ + NADPH | cytoplasm | 1.2.1.11 | SO_3070 | -
homoserine dehydrogenase (NADPH) | L-Homoserine + NADP+ <-> L-Aspartate 4-semialdehyde + H+ + NADPH | cytoplasm | - | (SO_4055) or (SO_3415) | -
dihydrodipicolinate synthase | L-Aspartate 4-semialdehyde + Pyruvate -> 2,3-Dihydrodipicolinate + H+ + 2 H2O | cytoplasm | - | SO_1879 | -
dihydrodipicolinate reductase (NADPH) | 2,3-Dihydrodipicolinate + H+ + NADPH -> NADP+ + 2,3,4,5-Tetrahydrodipicolinate | cytoplasm | - | SO_1140 | -
tetrahydropicolinate succinylase | H2O + Succinyl-CoA + 2,3,4,5-Tetrahydrodipicolinate -> CoA + N-Succinyl-2-L-amino-6-oxoheptanedioate | cytoplasm | 2.3.1.117 | SO_1625 | -
succinyldiaminopimelate transaminase | 2-Oxoglutarate + N-Succinyl-LL-2,6-diaminoheptanedioate <-> L-Glutamate + N-Succinyl-2-L-amino-6-oxoheptanedioate | cytoplasm | 2.6.1.17 | SO_0617 | -
homoserine kinase | ATP + L-Homoserine -> ADP + H+ + O-Phospho-L-homoserine | cytoplasm | 2.7.1.39 | SO_3414 | -
threonine synthase | H2O + O-Phospho-L-homoserine -> Phosphate + L-Threonine | cytoplasm | 4.2.3.1 | SO_3413 | -
threonine aldolase | L-Threonine <-> Acetaldehyde + Glycine | cytoplasm | 4.1.2.48, 4.1.2.5 | (SO_3471) or (SO_3338) | -
Threonyl-tRNA synthetase | ATP + L-Threonine + tRNA(Thr) -> AMP + Diphosphate + L-Threonyl-tRNA(Thr) | cytoplasm | 6.1.1.3 | SO_2299 | -
succinyl-diaminopimelate desuccinylase | H2O + N-Succinyl-LL-2,6-diaminoheptanedioate -> LL-2,6-Diaminoheptanedioate + Succinate | cytoplasm | 3.5.1.18 | SO_2471 | -
diaminopimelate epimerase | LL-2,6-Diaminoheptanedioate <-> meso-2,6-Diaminoheptanedioate | cytoplasm | 5.1.1.7 | SO_4308 | -
diaminopimelate decarboxylase | meso-2,6-Diaminoheptanedioate + H+ -> CO2 + L-Lysine | cytoplasm | 4.1.1.20 | SO_4309 | -
Lysyl-tRNA synthetase | ATP + L-Lysine + tRNA(Lys) -> AMP + L-Lysine-tRNA (Lys) + Diphosphate | cytoplasm | 6.1.1.6 | SO_0992 | -
L-allo-threonine aldolase | L-Allo-threonine -> Acetaldehyde + Glycine | cytoplasm | - | SO_3338 | -

Genes: SO_3070, SO_3415, SO_4055, SO_3986, SO_3427, SO_4309, SO_4308, SO_1140, SO_1879, SO_3414, SO_0992, SO_2471, SO_0617, SO_1625, SO_3471, SO_3338, SO_3413, SO_2299

Subsystem: Threonine and Lysine Metabolism